beta-Alanine Metabolism (SMP0426608)

Organism: Aeromonas veronii B565
Category: Metabolite Pathway / Metabolic
Propagated by homology from SMP0000915

Summary:
Beta-Alanine metabolism starts as a product of aspartate metabolism. Aspartate is decarboxylated by aspartate 1-decarboxylase, releasing carbon dioxide and beta-alanine. Beta-Alanine is then metabolized through a pantothenate synthease resulting in pantothenic acid. Pantothenic acid then undergoes phosphorylation through an ATP-driven pantothenate kinase, resulting in D-4-phosphopantothenate. Pantothenate, vitamin B5, is a precursor for synthesis of 4'-phosphopantetheine moiety of coenzyme A and acyl carrier protein. Plants and microorganisms can synthesize pantothenate de novo, but animals must obtain it from diet. Enzymes of beta-alanine metabolism are targets for anti-microbial drugs.